# Phosphotransferase system (PTS) - Acinetobacter baumannii AB307-0294
KEGG pathway abb02060
Organism: Acinetobacter baumannii AB307-0294 (Prokaryotes > Bacteria > other Gammaproteobacteria > Acinetobacter)
The steps and any description are KEGG's general ones. This genome's genes are matched to them by orthology.
Class: Environmental Information Processing > Membrane transport

The phosphoenolpyruvate (PEP)-dependent phosphotransferase system (PTS) is a major mechanism used by bacteria for uptake of carbohydrates, particularly hexoses, hexitols, and disaccharides, where the source of energy is from PEP. The PTS consists of two general components, enzyme I (EI) and histidine phosphocarrier protein (HPr), and of membrane-bound sugar specific permeases (enzymes II). Each enzyme II (EII) complex consists of one or two hydrophobic integral membrane domains (domains C and D) and two hydrophilic domains (domains A and B). EII complexes may exist as distinct proteins or as a single multidomain protein. The PTS catalyzes the uptake of carbohydrates and their conversion into their respective phosphoesters during transport. There are four successive phosphoryl transfers in the PTS. Initial autophosphorylation of EI, using PEP as a substrate, is followed by transfer of the phosphoryl group from EI to HPr. EIIA catalyzes the self-phosphoryl transfer from HPr after which the phosphoryl group is transferred to histidine or cysteine residues of EIIB. The sugar is transported through the membrane-bound EIIC and is phosphorylated by the appropriate sugar-specific EIIB.

Interactions and regulation (reference wiring, genes placed by orthology):
  ptsI_1 activates fruA by phosphorylation.
  lacC is linked to beta-D-Fructose 1,6-bisphosphate (relation type not given).
  ptsI_2 activates ptsO by phosphorylation.

Genes:
  ptsI_1 (ABBFA_01487): Phosphoenolpyruvate-protein phosphotransferase [K23993; EC 2.7.3.9, 2.7.1.202]
  fruA (ABBFA_01485): PTS system fructose-specific EIIBC component [K02770; EC 2.7.1.202]
  lacC (ABBFA_01486): Tagatose-6-phosphate kinase [K00882; EC 2.7.1.56]
  ptsI_2 (ABBFA_03098): Phosphoenolpyruvate-protein phosphotransferase [K08484; EC 2.7.3.9]
  ptsO (ABBFA_02947): Phosphocarrier protein NPr [K08485]

Compounds on the reference map, across all species:
Pyruvate; D-Glucose; Ascorbate; Phosphoenolpyruvate; Sucrose; D-Glucose 6-phosphate; D-Fructose; D-Galactose; N-Acetyl-D-glucosamine; D-Mannose; Cellobiose; Maltose; Lactose; D-Mannose 6-phosphate; D-Glucosamine; D-Glucosamine 6-phosphate; D-Fructose 1,6-bisphosphate; N-Acetyl-D-glucosamine 6-phosphate; Mannitol; D-Mannitol 1-phosphate; alpha,alpha'-Trehalose 6-phosphate; Nitrogen; D-Sorbitol; alpha,alpha-Trehalose; D-Fructose 1-phosphate; Sorbitol 6-phosphate; D-Galactose 6-phosphate; N-Acetyl-D-galactosamine; Salicin; Sorbose; Chitobiose; Galactitol; D-Glucoside; D-Galactosamine; N-Acetylmuramate; Sorbose 1-phosphate; Maltose 6'-phosphate; 2-Amino-2-deoxy-D-gluconate; 6-Phospho-beta-D-glucosyl-(1,4)-D-glucose; Lactose 6'-phosphate; Arbutin; Arbutin 6-phosphate; Salicin 6-phosphate; Galactitol 1-phosphate; N-Acetyl-D-galactosamine 6-phosphate; D-Galactosamine 6-phosphate; 2-O-(alpha-D-Mannosyl)-D-glycerate; L-Ascorbate 6-phosphate; Fructoselysine; Fructoselysine 6-phosphate; Sucrose 6-phosphate; N-Acetylmuramic acid 6-phosphate; 2-O-(6-Phospho-alpha-mannosyl)-D-glycerate; D-Glucosaminate-6-phosphate; Glucoselysine; Glucoselysine-6-phosphate; N,N'-Diacetylchitobiose 6'-phosphate

Related pathways:
  Fructose and mannose metabolism
